Citric Acid Cycle in an organism or community that the file does not name
Subsystem of E. coli iJR904 (bioasp/meneco-pp), a genome-scale metabolic model of an organism or community that the file does not name. It holds 14 reactions.
The model file names no subsystems; reactions are grouped by the subsystem or pathway that their identifiers have in BiGG, VMH, KEGG or MetaCyc, so a group may be only a fragment of its pathway.

reaction | equation | compartment | EC | gene rule | PMID
FRD3: Fumarate reductase | 2-Demethylmenaquinol 8 + Fumarate -> Succinate + 2-Demethylmenaquinone 8 | cytosol | 1.3.99.1 | - | -
SUCOAS: Succinyl-CoA synthetase (ADP-forming) | ATP C10H12N5O13P3 + CoA + Succinate <-> ADP C10H12N5O10P2 + Succinyl-CoA + Phosphate | cytosol | 6.2.1.5 | - | -
FUM: Fumarase | Fumarate + H2O <-> mal-L | cytosol | 4.2.1.2 | - | -
MDH: Malate dehydrogenase | mal-L + NAD+ <-> H+ + Oxaloacetate + NADH | cytosol | 1.1.1.299, 1.1.1.37 | - | -
CS: Citrate synthase | Acetyl-CoA + H2O + Oxaloacetate -> H+ + Citrate + CoA | cytosol | 2.3.3.1, 2.3.3.16, 2.3.3.3 | - | -
ACONTa: Aconitase (half-reaction A, Citrate hydro-lyase) | Citrate <-> H2O + acon-C | cytosol | 4.2.1.3 | - | -
ACONTb: Aconitase (half-reaction B, Isocitrate hydro-lyase) | acon-C + H2O <-> Isocitrate | cytosol | 4.2.1.3 | - | -
ICDHyr: Isocitrate dehydrogenase (NADP) | Isocitrate + NADP+ <-> CO2 + 2-Oxoglutarate + NADPH | cytosol | 1.1.1.42 | - | -
AKGDH: 2-Oxogluterate dehydrogenase | 2-Oxoglutarate + CoA + NAD+ -> CO2 + Succinyl-CoA + NADH | cytosol | 1.2.1.52, 1.2.4.2, 1.8.1.4 | - | -
CITL: Citrate lyase | Citrate -> Acetate + Oxaloacetate | cytosol | 4.1.3.6 | - | -
MOX: Malate oxidase | mal-L + O2 <-> Hydrogen peroxide + Oxaloacetate | cytosol | 1.1.5.4 | - | -
MDH2: Malate dehydrogenase (ubiquinone 8 as acceptor) | mal-L + Ubiquinone-8 -> Ubiquinol-8 + Oxaloacetate | cytosol | - | - | -
MDH3: Malate dehydrogenase (menaquinone 8 as acceptor) | mal-L + Menaquinone 8 -> Menaquinol 8 + Oxaloacetate | cytosol | - | - | -
FRD2: Fumarate reductase | Fumarate + Menaquinol 8 -> Succinate + Menaquinone 8 | cytosol | - | - | -